One subsystem of KBase model GCF_000092865.1, a genome-scale metabolic model of Cellulomonas flavigena DSM 20109: 18 reactions and 4 genes.
The model file names no subsystems; reactions are grouped by the subsystem or pathway that their identifiers have in BiGG, VMH, KEGG or MetaCyc, so a group may be only a fragment of its pathway.

1. (S)-3-Hydroxyhexadecanoyl-CoA:NAD+ oxidoreductase, EC 1.1.1.211, 1.1.1.35
   NAD + (S)-3-Hydroxyhexadecanoyl-CoA <-> NADH + H+ + 3-Oxopalmitoyl-CoA  (cytosol)
   Genes: CFLA_RS08710

2. myristoyl-CoA:acetylCoA C-myristoyltransferase, EC 2.3.1.155, 2.3.1.16
   Acetyl-CoA + Myristoyl-CoA <-> CoA + 3-Oxopalmitoyl-CoA  (cytosol)
   Genes: CFLA_RS01475 and CFLA_RS08715 and CFLA_RS14850

3. Hexanoyl-CoA:acetyl-CoA C-acyltransferase, EC 2.3.1.16
   Acetyl-CoA + Hexanoyl-CoA <-> CoA + 3-Oxooctanoyl-CoA  (cytosol)
   Genes: CFLA_RS01475 and CFLA_RS08715 and CFLA_RS14850

4. (S)-Hydroxyoctanoyl-CoA:NAD+ oxidoreductase, EC 1.1.1.211, 1.1.1.35
   NAD + (S)-Hydroxyoctanoyl-CoA <-> NADH + H+ + 3-Oxooctanoyl-CoA  (cytosol)
   Genes: CFLA_RS08710

5. (S)-Hydroxydecanoyl-CoA hydro-lyase, EC 4.2.1.17, 4.2.1.74
   (S)-Hydroxydecanoyl-CoA <-> H2O + (2E)-Decenoyl-CoA  (cytosol)
   Genes: CFLA_RS08710

6. (S)-3-Hydroxydodecanoyl-CoA hydro-lyase, EC 4.2.1.17, 4.2.1.74
   (S)-3-Hydroxydodecanoyl-CoA <-> H2O + (2E)-Dodecenoyl-CoA  (cytosol)
   Genes: CFLA_RS08710

7. (S)-3-Hydroxytetradecanoyl-CoA:NAD+ oxidoreductase, EC 1.1.1.211, 1.1.1.35
   NAD + (S)-3-Hydroxytetradecanoyl-CoA <-> NADH + H+ + 3-Oxotetradecanoyl-CoA  (cytosol)
   Genes: CFLA_RS08710

8. Lauroyl-CoA:acetyl-CoA C-acyltransferase, EC 2.3.1.16
   Acetyl-CoA + Lauroyl-CoA <-> CoA + 3-Oxotetradecanoyl-CoA  (cytosol)
   Genes: CFLA_RS01475 and CFLA_RS08715 and CFLA_RS14850

9. (S)-3-Hydroxyhexadecanoyl-CoA hydro-lyase, EC 4.2.1.17, 4.2.1.74
   (S)-3-Hydroxyhexadecanoyl-CoA <-> H2O + (2E)-Hexadecenoyl-CoA  (cytosol)
   Genes: CFLA_RS08710

10. (S)-Hydroxydecanoyl-CoA:NAD+ oxidoreductase, EC 1.1.1.211, 1.1.1.35
   NAD + (S)-Hydroxydecanoyl-CoA <-> NADH + H+ + 3-Oxodecanoyl-CoA  (cytosol)
   Genes: CFLA_RS08710

11. Octanoyl-CoA:acetyl-CoA C-acyltransferase, EC 2.3.1.16
   Acetyl-CoA + Octanoyl-CoA <-> CoA + 3-Oxodecanoyl-CoA  (cytosol)
   Genes: CFLA_RS01475 and CFLA_RS08715 and CFLA_RS14850

12. (S)-Hydroxyoctanoyl-CoA hydro-lyase, EC 4.2.1.17, 4.2.1.74
   (S)-Hydroxyoctanoyl-CoA <-> H2O + (2E)-Octenoyl-CoA  (cytosol)
   Genes: CFLA_RS08710

13. Decanoyl-CoA:acetyl-CoA C-acyltransferase, EC 2.3.1.16
   Acetyl-CoA + Decanoyl-CoA <-> CoA + 3-Oxododecanoyl-CoA  (cytosol)
   Genes: CFLA_RS01475 and CFLA_RS08715 and CFLA_RS14850

14. (S)-3-Hydroxydodecanoyl-CoA:NAD+ oxidoreductase, EC 1.1.1.211, 1.1.1.35
   NAD + (S)-3-Hydroxydodecanoyl-CoA <-> NADH + H+ + 3-Oxododecanoyl-CoA  (cytosol)
   Genes: CFLA_RS08710

15. (S)-Hydroxyhexanoyl-CoA:NAD+ oxidoreductase, EC 1.1.1.211, 1.1.1.35
   NAD + (S)-Hydroxyhexanoyl-CoA <-> NADH + H+ + 3-Oxohexanoyl-CoA  (cytosol)
   Genes: CFLA_RS08710

16. butanoyl-CoA:acetyl-CoA C-butanoyltransferase, EC 2.3.1.16, 2.3.1.9
   Acetyl-CoA + Butyryl-CoA <-> CoA + 3-Oxohexanoyl-CoA  (cytosol)
   Genes: (CFLA_RS01475 and CFLA_RS08715 and CFLA_RS14850) or (CFLA_RS01475 and CFLA_RS14850)

17. (S)-3-Hydroxytetradecanoyl-CoA hydro-lyase, EC 4.2.1.17, 4.2.1.74
   (S)-3-Hydroxytetradecanoyl-CoA <-> H2O + (2E)-Tetradecenoyl-CoA  (cytosol)
   Genes: CFLA_RS08710

18. (S)-Hydroxyhexanoyl-CoA hydro-lyase, EC 4.2.1.-, 4.2.1.17, 4.2.1.74
   (S)-Hydroxyhexanoyl-CoA -> H2O + (2E)-Hexenoyl-CoA  (cytosol)

Genes: CFLA_RS08710, CFLA_RS01475, CFLA_RS08715, CFLA_RS14850

Subsystem: Fatty acid elongation